One subsystem of model1 (rafaefarrukh/BSc_Thesis), a genome-scale metabolic model of an organism or community that the file does not name: 17 reactions and 18 genes.
The model file names no subsystems; reactions are grouped by the subsystem or pathway that their identifiers have in BiGG, VMH, KEGG or MetaCyc, so a group may be only a fragment of its pathway.

- H2O + NAD+ + Propanal -> 2 H+ + NADH + Propionate (n-C3:0) in the cytosol. Aldehyde dehydrogenase  propanal  NAD, encoded by MPDKNC_00526 or MPDKNC_01083. MetaNetX MNXR95751.
- Aminoacetaldehyde C2H5NO + H2O + NAD+ -> Glycine + 2 H+ + NADH in the cytosol. Aldehyde dehydrogenase  aminoacetaldehyde  NAD, encoded by MPDKNC_00526 or MPDKNC_01083. MetaNetX MNXR95752.
- H2O + Hexanal + NAD+ -> 2 H+ + Hexanoate (n-C6:0) + NADH in the cytosol. Aldehyde dehydrogenase  hexanal  NAD (EC 1.2.1.3, 1.2.1.36, 1.2.1.48, 1.2.1.5), encoded by MPDKNC_00526 or MPDKNC_01083. MetaNetX MNXR95758.
- L-Arabinose + H+ + NADPH <-> L Arabinitol + NADP+ in the cytosol. Arabinose reductase (EC 1.1.1.2, 1.1.1.21), encoded by MPDKNC_01171 or MPDKNC_01569. MetaNetX MNXR95911.
- Cellobiose + H2O -> 2 D-Glucose in the extracellular space. Beta glucosidase  cellobiose (EC 3.2.1.21, 3.2.1.74), encoded by MPDKNC_04317 or MPDKNC_04422. KEGG R00306, R06104; MetaNetX MNXR96241.
- H2O + Alpha Methyl D glucoside -> D-Glucose + Methanol in the extracellular space. Beta glucosidase  methyl alpha D glucoside (EC 3.2.1.21), encoded by MPDKNC_04317. MetaNetX MNXR142673.
- H2O + Beta Methylglucoside -> D-Glucose + Methanol in the extracellular space. Beta glucosidase (EC 3.2.1.21), encoded by MPDKNC_04317. MetaNetX MNXR96248.
- Formamide + H2O -> Formate + Ammonium in the cytosol. FORAMD (EC 3.5.1.49), no gene assigned. Rhea 21948, 21949; KEGG R00524; MetaNetX MNXR99615.
- 2 Glyoxylate + H+ -> 2 Hydroxy 3 oxopropanoate + CO2 in the cytosol. Glyoxalate carboligase (EC 4.1.1.47), encoded by MPDKNC_03991. Rhea 10136, 10137; KEGG R00013; MetaNetX MNXR100303.
- (R)-Glycerate + NAD+ <-> 2 Hydroxy 3 oxopropanoate + H+ + NADH in the cytosol. 2 hydroxy 3 oxopropionate reductase  NAD (EC 1.1.1.60), encoded by MPDKNC_02454. Rhea 18845, 18846; KEGG R01745; MetaNetX MNXR100682.
- ATP + D Gluconate <-> 6-Phospho-D-gluconate + ADP + H+ in the cytosol. Gluconokinase (EC 2.7.1.12), encoded by MPDKNC_00578. Rhea 19433, 19434; KEGG R01737; MetaNetX MNXR100390.
- 2-Inosose + ATP -> ADP + Dihydroxyacetone phosphate + 2 H+ + Malonate semialdehyde in the cytosol. Inositol catabolic reactions  lumped, encoded by MPDKNC_00278 and MPDKNC_00280 and MPDKNC_04164. MetaNetX MNXR100843.
- 2-Methylcitrate <-> Methylisocitrate in the cytosol. Methyl cis aconitase, no gene assigned. MetaNetX MNXR95385.
- Beta D glucose 6 phosphate -> Beta D Glucose 1 phosphate in the cytosol. B phosphoglucomutase (EC 5.4.2.6), encoded by MPDKNC_04237. Rhea 20113, 20114; KEGG R02728; MetaNetX MNXR102549. Closed in the default model.
- H2O + Salicin 6-phosphate -> 2 Hydroxymethyl phenol + D-Glucose 6-phosphate in the cytosol. Salicin 6 phosphate glucohydrolase (EC 3.2.1.86), encoded by MPDKNC_01421. MetaNetX MNXR95104.
- FADH2 [cytosol] + 2 H+ [extracellular space] + Menaquinone 7 [cytosol] -> FAD [cytosol] + 2 H+ [cytosol] + Menaquinol 7 [cytosol]. Succinate dehydrogenase, encoded by MPDKNC_03158 and MPDKNC_03159 and MPDKNC_03160. MetaNetX MNXR104631.
- H+ + L-tartrate -> CO2 + (R)-Glycerate in the cytosol. Tartrate decarboxylase (EC 4.1.1.73), encoded by MPDKNC_03951. Rhea 13317, 13318; KEGG R01751; MetaNetX MNXR104719.

Genes: MPDKNC_00526, MPDKNC_01083, MPDKNC_01171, MPDKNC_01569, MPDKNC_04317, MPDKNC_04422, MPDKNC_03991, MPDKNC_00578, MPDKNC_02454, MPDKNC_00278, MPDKNC_00280, MPDKNC_04164, MPDKNC_04237, MPDKNC_01421, MPDKNC_03158, MPDKNC_03159, MPDKNC_03160, MPDKNC_03951

Subsystem: Carbohydrates and related molecules